Model Exported from COBRA Toolbox (emilpaulitz/PCM): Pyruvate metabolism
Organism: an organism or community that the file does not name
15 reactions and 7 genes.

1. (S)-malate:NADP+ oxidoreductase (R00343), EC 1.1.1.82
   NADP+ + Malate <=> NADPH + Oxaloacetate + H+, proton  (chloroplast)
   Genes: ATTaz_0_5G56830

2. phosphate:oxaloacetate carboxy-lyase (adding phosphate;phosphoenolpyruvate-forming) (R00345), EC 4.1.1.31
   Orthophosphate + Oxaloacetate + H+, proton => H2O, water + CO2, carbon dioxide + Phosphoenolpyruvate  (chloroplast)
   Note: Imported from aragem model, gpr from Uniprot

3. acetyl-CoA:3-methyl-2-oxobutanoate C-acetyltransferase (thioester-hydrolysing, carboxymethyl-forming); (R01213), EC 2.3.3.13
   H2O, water + [FA0705] CoA 2:0 [Acetyl coenzyme A] + 3-Methyl-2-oxobutanoate => CoA + H+, proton + alpha-Isopropylmalate  (chloroplast)
   Genes: ATTaz_0_1G26870 or ATTaz_0_1G65360 or ATTaz_0_5G29800

4. pyruvate:pyruvate acetaldehydetransferase (decarboxylating); (R00006), EC 2.2.1.6
   2 Pyruvate + H+, proton => CO2, carbon dioxide + 2-Acetolactate  (chloroplast)
   Genes: ATTaz_0_3G44210

5. (R)-S-Lactoylglutathione methylglyoxal-lyase (isomerizing) (R02530), EC 4.4.1.5
   (R)-S-Lactoylglutathione <=> Glutathione + H+, proton + Methylglyoxal  (chloroplast)
   Genes: At1g67280

6. acetaldehyde:NAD+ oxidoreductase (CoA-acetylating) (R00228), EC 1.2.1.10
   NAD+ + CoA + Acetaldehyde <=> NADH + [FA0705] CoA 2:0 [Acetyl coenzyme A] + H+, proton  (chloroplast)
   Note: Imported from aragem model, gpr from Uniprot

7. pyruvaldehyde:NAD+ oxidoreductase; (R00203), EC 1.2.1.22, 1.2.1.23
   H2O, water + NAD+ + Methylglyoxal => NADH + Pyruvate + 2 H+, proton  (chloroplast)
   Note: Evidence and GPR from Uniprot or BRENDA

8. ATP:pyruvate,water phosphotransferase (R00199), EC 2.7.9.2
   H2O, water + Adenosine 5-triphosphate + Pyruvate => Orthophosphate + Adenosine 5-monophosphate + Phosphoenolpyruvate + 2 H+, proton  (chloroplast)
   Note: Evidence and GPR from Uniprot or BRENDA

9. pyruvate:carbon-dioxide ligase (ADP-forming) (R00344), EC 6.4.1.1
   Adenosine 5-triphosphate + Pyruvate + Bicarbonate => Adenosine 5-diphosphate + Orthophosphate + Oxaloacetate + H+, proton  (chloroplast)
   Note: Evidence and GPR from Uniprot or BRENDA

10. 2-oxopropanal:NADP+ oxidoreductase (R00205), EC 1.2.1.49
   H2O, water + NADP+ + Methylglyoxal => NADPH + Pyruvate + 2 H+, proton  (chloroplast)
   Note: Evidence and GPR from Uniprot or BRENDA

11. acetaldehyde:NAD+ oxidoreductase (R00710), EC 1.2.1.3, 1.2.1.5
   H2O, water + NAD+ + Acetaldehyde => NADH + Acetate + 2 H+, proton  (chloroplast)
   Genes: At4g34240
   Note: Imported from aragem model, gpr from Uniprot

12. acetaldehyde:NADP+ oxidoreductase (R00711), EC 1.2.1.4, 1.2.1.5
   H2O, water + NADP+ + Acetaldehyde => NADPH + Acetate + 2 H+, proton  (chloroplast)
   Note: Imported from aragem model, gpr from Uniprot

13. (S)-malate hydro-lyase (fumarate-forming) (R01082), EC 4.2.1.2
   Malate <=> H2O, water + Fumarate  (chloroplast)
   Note: Imported from aragem model, gpr from Uniprot

14. succinate:quinone oxidoreductase (R02164), EC 1.3.5.1
   Quinone + Succinate => 2 H+, proton + Fumarate + Hydroquinone  (chloroplast)
   Note: Imported from aragem model, gpr from Uniprot

15. (S)-malate:NAD+ oxidoreductase (decarboxylating) (R00214), EC 1.1.1.38, 1.1.1.39
   NAD+ + Malate => NADH + CO2, carbon dioxide + Pyruvate  (chloroplast)
   Note: Imported from aragem model, gpr from Uniprot